Organism: Mus musculus
Category: Metabolic

## Description
A triglyceride (TG, triacylglycerol, TAG, or triacylglyceride) is an ester derived from glycerol and three fatty acids. Triglycerides are the main constituents of body fat in humans and other animals, as well as vegetable fat. They are also present in the blood to enable the bidirectional transference of adipose fat and blood glucose from the liver, and are a major component of human skin oils (Wikipedia). De novo biosynthesis of triglycerides is also known as the phosphatidic acid pathway, and it is mainly associated with the liver and adipose tissue. All membrane-localized enzymes are coloured dark green in the image. First, dihydroxyacetone phosphate (or glycerone phosphate) from glycolysis is used by the cytosolic enzyme glycerol-3-phosphate dehydrogenase [NAD(+)] to synthesize sn-glycerol 3-phosphate. Second, the mitochondrial outer membrane enzyme glycerol-3-phosphate acyltransferase esterifies an acyl-group to the sn-1 position of sn-glycerol 3-phosphate to form 1-acyl-sn-glycerol 3-phosphate (lysophosphatidic acid or LPA). The next three steps are localized to the endoplasmic reticulum membrane. The enzyme 1-acyl-sn-glycerol-3-phosphate acyltransferase converts LPA into phosphatidic acid (1,2-diacyl-sn-glycerol 3-phosphate) by esterifying an acyl-group to the sn-2 position of the glycerol backbone. Next, magnesium-dependent phosphatidate phosphatase catalyzes the conversion of phosphatidic acid into diacylglycerol. Last, the enzyme diacylglycerol O-acyltransferase synthesizes triacylglycerol from diacylglycerol and a fatty acyl-CoA.

## Reactions
1. NADH + Dihydroxyacetone phosphate + Hydrogen Ion => NAD + Glycerol 3-phosphate; enzyme: Glycerol-3-phosphate dehydrogenase [NAD(+)], cytoplasmic (Gpd1)
2. Docosanoyl-CoA + Glycerol 3-phosphate => Coenzyme A + LPA(22:0/0:0); enzyme: Glycerol-3-phosphate acyltransferase 1, mitochondrial (Gpam)
3. Transport: LPA(22:0/0:0) [Mitochondrial Outer Membrane] => LPA(22:0/0:0) [Endoplasmic Reticulum Membrane]
4. Anteisoheptadecanoyl-CoA + LPA(22:0/0:0) => Coenzyme A + PA(22:0/a-17:0); enzyme: 1-acyl-sn-glycerol-3-phosphate acyltransferase beta (Agpat2)
5. Water + PA(22:0/a-17:0) => DG(22:0/a-17:0/0:0) + Phosphate; enzyme: Phosphatidate phosphatase LPIN1 (Lpin1)
6. Isododecanoyl-CoA + DG(22:0/a-17:0/0:0) => Coenzyme A + TG(22:0/a-17:0/i-12:0); enzyme: Diacylglycerol O-acyltransferase 1 (Dgat1)

## Linked pathways
Glycolysis via Dihydroxyacetone phosphate

## Proteins
Diacylglycerol O-acyltransferase 1 (Dgat1, Q9Z2A7); Glycerol-3-phosphate acyltransferase 1, mitochondrial (Gpam, Q61586); Phosphatidate phosphatase LPIN1 (Lpin1, Q91ZP3); 1-acyl-sn-glycerol-3-phosphate acyltransferase beta (Agpat2, Q8K3K7); Glycerol-3-phosphate dehydrogenase [NAD(+)], cytoplasmic (Gpd1, P13707)

## Metabolites
Anteisoheptadecanoyl-CoA; Coenzyme A; DG(22:0/a-17:0/0:0); Dihydroxyacetone phosphate; Docosanoyl-CoA; Glycerol 3-phosphate; Hydrogen Ion; Isododecanoyl-CoA; LPA(22:0/0:0); NAD; NADH; PA(22:0/a-17:0); Phosphate; TG(22:0/a-17:0/i-12:0); Water

Pathway: De Novo Triacylglycerol Biosynthesis TG(22:0/a-17:0/i-12:0) (SMP0102637, PW103677)